Path2Models BMID000000142578: Toluene degradation
Organism: Desulfovibrio vulgaris (strain RCH1)
1 reaction and 2 genes.
The model assigns no subsystems; reactions are grouped by the KEGG pathway of their KEGG reaction, so a group may be only a fragment of its pathway. Arrows are two-way because the pipeline did not curate directions.

reaction | equation | compartment | EC | gene rule | PMID
MNXR15357_i: Toluene,NADPH:oxogen oxidoreductase (3-hydroxylating) | H2O + 3-phenylphenol + NADP(+) <-> H(+) + dioxygen + NADPH + toluene | intracellular | 1.14.13.- | Deval_2210 or Deval_2863 | -